One subsystem of Unconfirmed_Organism:_Clostridioides_difficile_630_SEED_model (opencobra/COBRA.papers), a genome-scale metabolic model of Clostridioides difficile 630: 6 reactions and 9 genes.
The model file names no subsystems; reactions are grouped by the subsystem or pathway that their identifiers have in BiGG, VMH, KEGG or MetaCyc, so a group may be only a fragment of its pathway.

1. UDP N acetylmuramoyl L alanyl D glutamate L lysine gamma ligase ADP forming, EC 6.3.2.7
   ATP + L-Lysine + UDP-N-acetylmuramoyl-L-alanyl-D-glutamate <-> ADP + Phosphate + H+ + UDP-N-acetylmuramoyl-L-alanyl-D-glutamyl-L-lysine  (cytosol_0)
   Genes: CDIF630_RS18920 or WP_003437817.1

2. Undecaprenyl-diphosphate phosphohydrolase, EC 3.6.1.27
   H2O + Bactoprenyl diphosphate -> Phosphate + 2 H+ + Undecaprenylphosphate  (cytosol_0)
   Genes: CDIF630_RS07535 or CDIF630_RS16395 or WP_009905410.1 or WP_011861775.1

3. UDPMurAcoyl L Ala D gamma Glu L Lys D Ala D Ala undecaprenyl phosphate phospho N acetylmuramoyl pentapeptide transferase, EC 2.7.8.13
   Undecaprenylphosphate + UDPMurAc(oyl-L-Ala-D-gamma-Glu-L-Lys-D-Ala-D-Ala) <-> UMP + MurAc(oyl-L-Ala-D-gamma-Glu-L-Lys-D-Ala-D-Ala)-diphospho- undecaprenol  (cytosol_0)
   Genes: mraY [WP_003427000.1] or CDIF630_RS14600

4. UDP N acetylmuramoyl L alanyl gamma D glutamyl meso 2 6 diaminopimeloyl D alanyl D alanine undecaprenyl phosphate phospho N acetylmuramoyl pentapeptide transferase, EC 2.7.8.13
   Undecaprenylphosphate + UDP-N-acetylmuramoyl-L-alanyl-D-glutamyl-6-carboxy-L-lysyl-D-alanyl- D-alanine <-> UMP + Undecaprenyl-diphospho-N-acetylmuramoyl-L-alanyl-D-glutamyl-meso-2-6-diaminopimeloyl-D-alanyl-D-alanine  (cytosol_0)
   Genes: CDIF630_RS14600 or mraY [WP_003427000.1]

5. UDP N acetyl D glucosamine undecaprenyl diphospho N acetylmuramoyl L alanyl gamma D glutamyl meso 2 6 diaminopimeloyl D alanyl D alanine 4 beta N acetylglucosaminlytransferase, EC 2.4.1.227
   UDP-N-acetylglucosamine + Undecaprenyl-diphospho-N-acetylmuramoyl-L-alanyl-D-glutamyl-meso-2-6-diaminopimeloyl-D-alanyl-D-alanine <-> UDP + Undecaprenyl-diphospho-N-acetylmuramoyl--N-acetylglucosamine-L-ala-D-glu-meso-2-6-diaminopimeloyl-D-ala-D-ala  (cytosol_0)
   Genes: CDIF630_RS14585

6. UDP N acetyl D glucosamine N acetyl alpha D muramyloyl L Ala gamma D Glu L Lys D Ala D Ala diphosphoundecaprenol 4 beta N acetylglucosaminlytransferase, EC 2.4.1.227
   UDP-N-acetylglucosamine + MurAc(oyl-L-Ala-D-gamma-Glu-L-Lys-D-Ala-D-Ala)-diphospho- undecaprenol <-> UDP + Undecaprenyl-diphospho-N-acetylmuramoyl-(N-acetylglucosamine)-L-alanyl-gamma-D-glutamyl-L-lysyl-D-alanyl-D-alanine  (cytosol_0)
   Genes: CDIF630_RS14585

Subsystem: Peptidoglycan biosynthesis